One subsystem of Generated by homology with MetaCyc database (JunGeng/Microbiota-D3), a genome-scale metabolic model of Intestinibacter bartlettii DSM 16795: 3 reactions and 4 genes.

1. acetyl-CoA carboxyltransferase;acetyl-CoA carboxylase;acetyl-CoA carboxytransferase;acetyl/propionyl-coa carboxylase alpha chain;Biotin carboxylase;acetyl CoA carboxytransferase, EC 2.1.3.15
   acetyl-CoA + a [BCCP dimer]-N6-carboxybiotinyl-L-lysine -> malonyl-CoA + a [BCCP dimer]-N6-biotinyl-L-lysine  (system)
   Genes: NQ514_RS04795 [WP_007286047.1] or accD [WP_007286048.1]

2. malonyl CoA-acyl carrier protein transacylase;[acyl-carrier-protein] S-malonyltransferase;[acp] S-malonyltransferase;malonyl-CoA:ACP transacylase;[acyl-carrier protein] S-malonyltransferase;malonyl CoA-acyl carrier protein transacylase, mitochondrial;malonyl-CoA:[acyl-carrier protein] S-malonyltransferase, EC 2.3.1.86, 2.3.1.85, 2.3.1.39
   Acyl carrier protein + malonyl-CoA -> CoA + Malonyl-acyl-carrierprotein-  (system)
   Genes: fabD [WP_039905542.1]

3. acetoacyl-[acp] synthase;beta-ketoacyl-ACP synthase;beta-ketoacyl-[acp] synthase;beta-ketoacyl-[acyl-carrier-protein] synthase, EC 2.3.1.180
   acetyl-CoA + Malonyl-acyl-carrierprotein- + H+ -> Acetoacetyl-ACP + CO2 + CoA  (system)
   Genes: NQ514_RS04745 [WP_007286057.1]

Subsystem: fatty acid biosynthesis initiation I